One subsystem of filtered-Reactions.tbl (DriesClose/Validation-PaRMMoSaHN), a genome-scale metabolic model of an organism or community that the file does not name: 6 reactions and 9 genes.

- ATP + 2-keto-3-deoxygluconate → H+ + ADP + 2-Keto-3-deoxy-6-phosphogluconate in the cytosol. ATP:2-dehydro-3-deoxy-D-gluconate 6-phosphotransferase (EC 2.7.1.178, 2.7.1.45), encoded by OCPOBL_02250. MetaNetX MNXR97216.
- 2-Keto-3-deoxy-6-phosphogluconate ⇌ Pyruvate + Glyceraldehyde3-phosphate in the cytosol. 2-dehydro-3-deoxy-D-gluconate-6-phosphate D-glyceraldehyde-3-phosphate-lyase (EC 4.1.2.55, 4.1.2.14), encoded by OCPOBL_02245. KEGG R05605; MetaNetX MNXR97897.
- 2-Dehydro-3-deoxy-D-galactonate 6-phosphate ⇌ Pyruvate + Glyceraldehyde3-phosphate in the cytosol. 2-dehydro-3-deoxy-D-galactonate-6-phosphate D-glyceraldehyde-3-phosphate-lyase (pyruvate-forming) (EC 4.1.2.55, 4.1.2.14), encoded by OCPOBL_02245. KEGG R01064; MetaNetX MNXR97220.
- (2R)-2-hydroxy-4-oxopentanedioate ⇌ Pyruvate + Glyoxalate in the cytosol. D-4-Hydroxy-2-oxoglutarate glyoxylate-lyase (EC 4.1.1.112, 4.1.1.3, 7.2.4.2), encoded by (OCPOBL_02505 and (OCPOBL_06160 or OCPOBL_20960 or OCPOBL_20965)) or OCPOBL_02245.
- NAD + 2-keto-3-deoxygluconate ⇌ H+ + NADH + 2,5-Diketo-3-deoxy-D-gluconate in the cytosol. 2-Dehydro-3-deoxy-D-gluconate:NAD+ 5-oxidoreductase (EC 1.1.1.127), encoded by OCPOBL_03255 or OCPOBL_15240 or OCPOBL_18310. MetaNetX MNXR107048.
- ATP + 2-keto-3-deoxygluconate → H+ + ADP + 2-Dehydro-3-deoxy-D-galactonate 6-phosphate in the cytosol. ATP:2-dehydro-3-deoxy-D-gluconate 6-phosphotransferase (EC 2.7.1.178, 2.7.1.45), encoded by OCPOBL_02250.

Genes: OCPOBL_02245, OCPOBL_02250, OCPOBL_03255, OCPOBL_15240, OCPOBL_18310, OCPOBL_02505, OCPOBL_06160, OCPOBL_20960, OCPOBL_20965

Subsystem: 3,6-anhydro-alpha-L-galactopyranose degradation